Carbon metabolism - Pogonomyrmex barbatus (red harvester ant)
KEGG pathway pbar01200
Organism: Pogonomyrmex barbatus (red harvester ant) (Eukaryotes > Animals > Insects > Hymenoptera)
Genes are placed on KEGG's reference pathway by orthology. The organism may not use every step.
Class: Pathway map

Carbon metabolism is the most basic aspect of life. This map presents an overall view of central carbon metabolism, where the number of carbons is shown for each compound denoted by a circle, excluding a cofactor (CoA, CoM, THF, or THMPT) that is replaced by an asterisk. The map contains carbon utilization pathways of glycolysis (map00010), pentose phosphate pathway (map00030), and citrate cycle (map00020), and six known carbon fixation pathways (map00710 and map00720) as well as some pathways of methane metabolism (map00680). The six carbon fixation pathways are: (1) reductive pentose phosphate cycle (Calvin cycle) in plants and cyanobacteria that perform oxygenic photosynthesis, (2) reductive citrate cycle in photosynthetic green sulfur bacteria and some chemolithoautotrophs, (3) 3-hydroxypropionate bi-cycle in photosynthetic green nonsulfur bacteria, two variants of 4-hydroxybutyrate pathways in Crenarchaeota called (4) hydroxypropionate-hydroxybutyrate cycle and (5) dicarboxylate-hydroxybutyrate cycle, and (6) reductive acetyl-CoA pathway in methanogenic bacteria.

Pentose phosphate pathway (Pentose phosphate cycle) (module M00004, complete in this genome):
(1) beta-D-Glucose 6-phosphate => D-Glucono-1,5-lactone 6-phosphate. beta-D-Glucose 6-phosphate + NADP+ <=> D-Glucono-1,5-lactone 6-phosphate + NADPH + H+ (R02736, EC 1.1.1.363, 1.1.1.49). Catalysed by glucose-6-phosphate 1-dehydrogenase: Zw (105425712). Alternatively: beta-D-Glucose 6-phosphate + NAD+ <=> D-Glucono-1,5-lactone 6-phosphate + NADH + H+ (R10907, EC 1.1.1.363). Catalysed by glucose-6-phosphate 1-dehydrogenase: Zw.
(2) D-Glucono-1,5-lactone 6-phosphate => 6-Phospho-D-gluconate. D-Glucono-1,5-lactone 6-phosphate + H2O <=> 6-Phospho-D-gluconate (R02035, EC 3.1.1.31). Catalysed by 6-phosphogluconolactonase: Pgls (105431609).
(3) 6-Phospho-D-gluconate => D-Ribulose 5-phosphate. 6-Phospho-D-gluconate + NADP+ <=> D-Ribulose 5-phosphate + CO2 + NADPH + H+ (R01528, EC 1.1.1.44). Catalysed by 6-phosphogluconate dehydrogenase: Pgd (105430779). Alternatively: 6-Phospho-D-gluconate + NAD+ <=> D-Ribulose 5-phosphate + CO2 + NADH + H+ (R10221, EC 1.1.1.343). Catalysed by 6-phosphogluconate dehydrogenase: Pgd.
(4) D-Ribulose 5-phosphate <=> D-Xylulose 5-phosphate (R01529, EC 5.1.3.1). Catalysed by ribulose-phosphate 3-epimerase: Rpe (105430049).
(5) From the product of step 3: D-Ribulose 5-phosphate <=> D-Ribose 5-phosphate. D-Ribose 5-phosphate <=> D-Ribulose 5-phosphate (R01056, EC 5.3.1.6). Catalysed by ribose 5-phosphate isomerase A: Rpi (105422166).
(6) D-Ribose 5-phosphate + D-Xylulose 5-phosphate <=> Sedoheptulose 7-phosphate + D-Glyceraldehyde 3-phosphate. Sedoheptulose 7-phosphate + D-Glyceraldehyde 3-phosphate <=> D-Ribose 5-phosphate + D-Xylulose 5-phosphate (R01641, EC 2.2.1.1). Catalysed by transketolase: 105433872.
(7) Sedoheptulose 7-phosphate + D-Glyceraldehyde 3-phosphate <=> D-Erythrose 4-phosphate + D-Fructose 6-phosphate (R08575, EC 2.2.1.2). Catalysed by transaldolase: Taldo (105433088).
(8) D-Erythrose 4-phosphate + D-Xylulose 5-phosphate <=> D-Fructose 6-phosphate + D-Glyceraldehyde 3-phosphate. D-Fructose 6-phosphate + D-Glyceraldehyde 3-phosphate <=> D-Erythrose 4-phosphate + D-Xylulose 5-phosphate (R01067, EC 2.2.1.1). Catalysed by transketolase: 105433872.
(9) D-Fructose 6-phosphate <=> alpha-D-Glucose 6-phosphate. alpha-D-Glucose 6-phosphate <=> D-Fructose 6-phosphate (R13199, EC 5.3.1.9). Catalysed by glucose-6-phosphate isomerase: Pgi (105433307).
(10) alpha-D-Glucose 6-phosphate <=> beta-D-Glucose 6-phosphate (R02739, EC 5.3.1.9). Catalysed by glucose-6-phosphate isomerase: Pgi.

Glycolysis (Embden-Meyerhof pathway), glucose => pyruvate (module M00001, complete in this genome):
(1) alpha-D-Glucose => alpha-D-Glucose 6-phosphate. ATP + alpha-D-Glucose <=> ADP + alpha-D-Glucose 6-phosphate (R01786, EC 2.7.1.1). Catalysed by hexokinase: 105427224, Hex-A (105428570). Alternatively: alpha-D-Glucose + ADP <=> alpha-D-Glucose 6-phosphate + AMP (R09085, EC 2.7.1.147). Catalysed by ADP-dependent glucokinase: 105429499.
(2) alpha-D-Glucose 6-phosphate <=> D-Fructose 6-phosphate. Reaction R13199 (Pgi), as in step 9 of module M00004.
(3) D-Fructose 6-phosphate => D-Fructose 1,6-bisphosphate. ATP + D-Fructose 6-phosphate <=> ADP + D-Fructose 1,6-bisphosphate (R00756, EC 2.7.1.11). Catalysed by 6-phosphofructokinase 1: Pfk (105425920).
(4) D-Fructose 1,6-bisphosphate <=> Glycerone phosphate + D-Glyceraldehyde 3-phosphate (R01068, EC 4.1.2.13). Catalysed by fructose-bisphosphate aldolase, class I: Ald1 (105433703), 105433706.
(5) Glycerone phosphate <=> D-Glyceraldehyde 3-phosphate. D-Glyceraldehyde 3-phosphate <=> Glycerone phosphate (R01015, EC 5.3.1.1). Catalysed by triosephosphate isomerase (TIM): Tpi (105433838).
(6) D-Glyceraldehyde 3-phosphate <=> 3-Phospho-D-glyceroyl phosphate. D-Glyceraldehyde 3-phosphate + Orthophosphate + NAD+ <=> 3-Phospho-D-glyceroyl phosphate + NADH + H+ (R01061, EC 1.2.1.12). Catalysed by glyceraldehyde 3-phosphate dehydrogenase (phosphorylating): 105428889, 105428890.
(7) 3-Phospho-D-glyceroyl phosphate <=> 3-Phospho-D-glycerate. ATP + 3-Phospho-D-glycerate <=> ADP + 3-Phospho-D-glyceroyl phosphate (R01512, EC 2.7.2.3). Catalysed by phosphoglycerate kinase: Pgk (105429368).
(8) 3-Phospho-D-glycerate <=> 2-Phospho-D-glycerate. 2-Phospho-D-glycerate <=> 3-Phospho-D-glycerate (R01518, EC 5.4.2.11). Catalysed by 2,3-bisphosphoglycerate-dependent phosphoglycerate mutase: Pglym78 (105432368).
(9) 2-Phospho-D-glycerate <=> Phosphoenolpyruvate. 2-Phospho-D-glycerate <=> Phosphoenolpyruvate + H2O (R00658, EC 4.2.1.11). Catalysed by enolase 1/2/3: Eno (105431985).
(10) Phosphoenolpyruvate => Pyruvate. ATP + Pyruvate <=> ADP + Phosphoenolpyruvate (R00200, EC 2.7.1.40). Catalysed by pyruvate kinase: 105426283.

Citrate cycle (TCA cycle, Krebs cycle) (module M00009, complete in this genome):
(1) Acetyl-CoA + Oxaloacetate <=> Citrate. Citrate + CoA <=> Acetyl-CoA + H2O + Oxaloacetate (R00351, EC 2.3.3.1). Catalysed by citrate synthase: 105424280, kdn (105430777).
(2) Citrate => Isocitrate. Citrate <=> cis-Aconitate + H2O (R01325, EC 4.2.1.3). Catalysed by aconitate hydratase: 105429940, 105431932. Then: Isocitrate <=> cis-Aconitate + H2O (R01900, EC 4.2.1.3). Catalysed by aconitate hydratase: 105429940, 105431932. Alternatively: Citrate <=> Isocitrate (R01324, EC 4.2.1.3). Catalysed by aconitate hydratase: 105429940, 105431932.
(3) Isocitrate => 2-Oxoglutarate. Isocitrate + NADP+ <=> Oxalosuccinate + NADPH + H+ (R01899, EC 1.1.1.42). Catalysed by isocitrate dehydrogenase: Idh (105424542). Then: Oxalosuccinate <=> 2-Oxoglutarate + CO2 (R00268, EC 1.1.1.42). Catalysed by isocitrate dehydrogenase: Idh. Alternatively: Isocitrate + NADP+ <=> 2-Oxoglutarate + CO2 + NADPH + H+ (R00267, EC 1.1.1.42). Catalysed by isocitrate dehydrogenase: Idh. Alternatively: Isocitrate + NAD+ <=> 2-Oxoglutarate + CO2 + NADH + H+ (R00709, EC 1.1.1.41). Catalysed by isocitrate dehydrogenase (NAD+): Idh3g (105429201), Idh3b (105429918), Idh3a (105432675).
(4) 2-Oxoglutarate + Enzyme N6-(lipoyl)lysine => [Dihydrolipoyllysine-residue succinyltransferase] S-succinyldihydrolipoyllysine. 2-Oxoglutarate + Thiamin diphosphate <=> 3-Carboxy-1-hydroxypropyl-ThPP + CO2 (R00621, EC 1.2.4.2). Catalysed by 2-oxoglutarate dehydrogenase E1 component: Nc73EF (105425263). Then: 3-Carboxy-1-hydroxypropyl-ThPP + Enzyme N6-(lipoyl)lysine <=> [Dihydrolipoyllysine-residue succinyltransferase] S-succinyldihydrolipoyllysine + Thiamin diphosphate (R03316, EC 1.2.4.2). Catalysed by 2-oxoglutarate dehydrogenase E1 component: Nc73EF. Alternatively: 2-Oxoglutarate + Enzyme N6-(lipoyl)lysine <=> [Dihydrolipoyllysine-residue succinyltransferase] S-succinyldihydrolipoyllysine + CO2 (R01700, EC 1.2.4.2). Catalysed by 2-oxoglutarate dehydrogenase E1 component: Nc73EF.
(5) [Dihydrolipoyllysine-residue succinyltransferase] S-succinyldihydrolipoyllysine => Succinyl-CoA + Enzyme N6-(dihydrolipoyl)lysine. Succinyl-CoA + Enzyme N6-(dihydrolipoyl)lysine <=> CoA + [Dihydrolipoyllysine-residue succinyltransferase] S-succinyldihydrolipoyllysine (R02570, EC 2.3.1.61). Catalysed by 2-oxoglutarate dehydrogenase E2 component (dihydrolipoamide succinyltransferase): 105429054.
(6) Enzyme N6-(dihydrolipoyl)lysine => Enzyme N6-(lipoyl)lysine. Enzyme N6-(dihydrolipoyl)lysine + NAD+ <=> Enzyme N6-(lipoyl)lysine + NADH + H+ (R07618, EC 1.8.1.4). Catalysed by dihydrolipoyl dehydrogenase: 105431176.
(7) Succinyl-CoA <=> Succinate. GTP + Succinate + CoA <=> GDP + Orthophosphate + Succinyl-CoA (R00432, EC 6.2.1.4). Catalysed by succinyl-CoA synthetase alpha subunit: Scsalpha1 (105433432); succinyl-CoA synthetase beta subunit: 105423176, 105428901. Alternatively: ITP + Succinate + CoA <=> IDP + Orthophosphate + Succinyl-CoA (R00727, EC 6.2.1.4). Catalysed by succinyl-CoA synthetase alpha subunit: Scsalpha1; succinyl-CoA synthetase beta subunit: 105423176, 105428901.
(8) Succinate <=> Fumarate. Quinone + Succinate <=> Hydroquinone + Fumarate (R02164, EC 1.3.5.1). Catalysed by succinate dehydrogenase (ubiquinone) flavoprotein subunit: SdhA (105424715), 105424751; succinate dehydrogenase (ubiquinone) iron-sulfur subunit: 105422192, SdhB (105432904); succinate dehydrogenase (ubiquinone) cytochrome b560 subunit: 105431267; succinate dehydrogenase (ubiquinone) membrane anchor subunit: SdhD (105432798).
(9) Fumarate <=> (S)-Malate. (S)-Malate <=> Fumarate + H2O (R01082, EC 4.2.1.2). Catalysed by fumarate hydratase, class II: 105425961.
(10) (S)-Malate <=> Oxaloacetate. (S)-Malate + NAD+ <=> Oxaloacetate + NADH + H+ (R00342, EC 1.1.1.37). Catalysed by malate dehydrogenase: Mdh1 (105424381); malate dehydrogenase: Mdh2 (105423435), 105427801.

Malonate semialdehyde pathway, propanoyl-CoA => acetyl-CoA (module M00013, complete in this genome):
(1) Propanoyl-CoA => Propenoyl-CoA. Electron-transferring flavoprotein + Propanoyl-CoA <=> Reduced electron-transferring flavoprotein + Propenoyl-CoA (R04432, EC 1.3.8.1). Catalysed by butyryl-CoA dehydrogenase: Arc42 (105433071).
(2) Propenoyl-CoA => 3-Hydroxypropionyl-CoA. 3-Hydroxypropionyl-CoA <=> Propenoyl-CoA + H2O (R03045, EC 4.2.1.17, 4.2.1.-). Catalysed by enoyl-CoA hydratase: Echs1 (105424853); multifunctional beta-oxidation protein: 105433932.
(3) 3-Hydroxypropionyl-CoA => 3-Hydroxypropanoate. 3-Hydroxypropanoate + CoA <=> 3-Hydroxypropionyl-CoA + H2O (R03158, EC 3.1.2.4). Catalysed by 3-hydroxyisobutyryl-CoA hydrolase: Hibch (105428916).
(4) 3-Hydroxypropanoate => 3-Oxopropanoate. 3-Hydroxypropanoate + NAD+ <=> 3-Oxopropanoate + NADH + H+ (R01608, EC 1.1.1.59). Catalysed by 3-hydroxyisobutyrate/3-hydroxypropionate dehydrogenase: 105423914.
(5) 3-Oxopropanoate => Acetyl-CoA. 3-Oxopropanoate + CoA + NAD+ <=> Acetyl-CoA + CO2 + NADH + H+ (R00705, EC 1.2.1.18, 1.2.1.27). Catalysed by malonate-semialdehyde dehydrogenase (acetylating) / methylmalonate-semialdehyde dehydrogenase: 105422244. Alternatively: 3-Oxopropanoate + CoA + NADP+ <=> Acetyl-CoA + CO2 + NADPH + H+ (R00706, EC 1.2.1.18). Catalysed by malonate-semialdehyde dehydrogenase (acetylating) / methylmalonate-semialdehyde dehydrogenase: 105422244.

Glycine cleavage system (module M00621, complete in this genome):
(1) Glycine + Lipoylprotein <=> [Protein]-S8-aminomethyldihydrolipoyllysine + CO2 (R03425, EC 1.4.4.2). Catalysed by glycine cleavage system P protein (glycine dehydrogenase): 105428463.
(2) [Protein]-S8-aminomethyldihydrolipoyllysine + Tetrahydrofolate <=> Dihydrolipoylprotein + 5,10-Methylenetetrahydrofolate + Ammonia (R04125, EC 2.1.2.10). Catalysed by glycine cleavage system T protein (aminomethyltransferase): 105425604.
(3) Dihydrolipoylprotein => Lipoylprotein. Dihydrolipoylprotein + NAD+ <=> Lipoylprotein + NADH + H+ (R03815, EC 1.8.1.4). Catalysed by dihydrolipoyl dehydrogenase: 105431176.
(4) From the substrate of step 2: Glycine + Tetrahydrofolate => Ammonia + 5,10-Methylenetetrahydrofolate. Glycine + Tetrahydrofolate + NAD+ <=> 5,10-Methylenetetrahydrofolate + Ammonia + CO2 + NADH + H+ (R01221, EC 1.4.1.27). Catalysed by glycine cleavage system P protein (glycine dehydrogenase): 105428463; dihydrolipoyl dehydrogenase: 105431176; glycine cleavage system T protein (aminomethyltransferase): 105425604; glycine cleavage system H protein: ppl (105428623).

Serine biosynthesis, glycerate-3P => serine (module M00020, complete in this genome):
(1) 3-Phospho-D-glycerate => 3-Phosphonooxypyruvate. 3-Phospho-D-glycerate + NAD+ <=> 3-Phosphonooxypyruvate + NADH + H+ (R01513, EC 1.1.1.95). Catalysed by D-3-phosphoglycerate dehydrogenase / 2-oxoglutarate reductase: 105424904.
(2) 3-Phosphonooxypyruvate => O-Phospho-L-serine. O-Phospho-L-serine + 2-Oxoglutarate <=> 3-Phosphonooxypyruvate + L-Glutamate (R04173, EC 2.6.1.52). Catalysed by phosphoserine aminotransferase: 105426267.
(3) O-Phospho-L-serine => L-Serine. O-Phospho-L-serine + H2O <=> L-Serine + Orthophosphate (R00582, EC 3.1.3.3). Catalysed by phosphoserine phosphatase: aay (105426542).

Reductive pentose phosphate cycle (Calvin cycle) (module M00165, partly present):
(1) CO2 + D-Ribulose 1,5-bisphosphate => 3-Phospho-D-glycerate. Reaction R00024. No gene is listed for this step.
(2) 3-Phospho-D-glycerate <=> 3-Phospho-D-glyceroyl phosphate. Reaction R01512 (Pgk), as in step 7 of module M00001.
(3) 3-Phospho-D-glyceroyl phosphate <=> D-Glyceraldehyde 3-phosphate. Reaction R01061 (105428889, 105428890), as in step 6 of module M00001.
(4) D-Glyceraldehyde 3-phosphate <=> Glycerone phosphate. Reaction R01015 (Tpi), as in step 5 of module M00001.
(5) D-Glyceraldehyde 3-phosphate + Glycerone phosphate <=> D-Fructose 1,6-bisphosphate. Reaction R01068 (Ald1, 105433706), as in step 4 of module M00001.
(6) D-Fructose 1,6-bisphosphate => D-Fructose 6-phosphate. D-Fructose 1,6-bisphosphate + H2O <=> D-Fructose 6-phosphate + Orthophosphate (R00762, EC 3.1.3.11). Catalysed by fructose-1,6-bisphosphatase I: 105428157.
(7) D-Fructose 6-phosphate + D-Glyceraldehyde 3-phosphate <=> D-Erythrose 4-phosphate + D-Xylulose 5-phosphate. Reaction R01067 (105433872), as in step 8 of module M00004.
(8) D-Erythrose 4-phosphate + Glycerone phosphate => Sedoheptulose 1,7-bisphosphate. Sedoheptulose 1,7-bisphosphate <=> Glycerone phosphate + D-Erythrose 4-phosphate (R01829, EC 4.1.2.13). Catalysed by fructose-bisphosphate aldolase, class I: Ald1, 105433706.
(9) From the product of step 7: D-Erythrose 4-phosphate + D-Fructose 6-phosphate <=> Sedoheptulose 7-phosphate + D-Glyceraldehyde 3-phosphate. Reaction R08575 (Taldo), as in step 7 of module M00004.
(10) From the product of step 8: Sedoheptulose 1,7-bisphosphate => Sedoheptulose 7-phosphate. Reaction R01845. No gene is listed for this step.
(11) Sedoheptulose 7-phosphate + D-Glyceraldehyde 3-phosphate <=> D-Ribose 5-phosphate + D-Xylulose 5-phosphate. Reaction R01641 (105433872), as in step 6 of module M00004.
(12) D-Ribose 5-phosphate <=> D-Ribulose 5-phosphate. Reaction R01056 (Rpi), as in step 5 of module M00004.
(13) From the product of step 11: D-Xylulose 5-phosphate <=> D-Ribulose 5-phosphate. Reaction R01529 (Rpe), as in step 4 of module M00004.
(14) D-Ribulose 5-phosphate => D-Ribulose 1,5-bisphosphate. Reaction R01523. No gene is listed for this step.

Photorespiration (module M00532, partly present):
(1) D-Ribulose 1,5-bisphosphate => 2-Phosphoglycolate + 3-Phospho-D-glycerate. Reaction R03140. No gene is listed for this step.
(2) 2-Phosphoglycolate => Glycolate. 2-Phosphoglycolate + H2O <=> Glycolate + Orthophosphate (R01334, EC 3.1.3.18). Catalysed by phosphoglycolate phosphatase: 105422533.
(3) Glycolate + Oxygen <=> Glyoxylate + Hydrogen peroxide (R00475, EC 1.1.3.15). Catalysed by (S)-2-hydroxy-acid oxidase: Hao (105430718).
(4) Hydrogen peroxide => Oxygen. 2 Hydrogen peroxide <=> Oxygen + 2 H2O (R00009, EC 1.11.1.6). Catalysed by catalase: Cat (105424623).
(5) From the product of step 3: Glyoxylate + L-Glutamate => 2-Oxoglutarate + Glycine. Glycine + 2-Oxoglutarate <=> Glyoxylate + L-Glutamate (R00372, EC 2.6.1.44). Catalysed by alanine-glyoxylate transaminase / serine-glyoxylate transaminase / serine-pyruvate transaminase: Agxt (105429600).
* Alternative to step 5: Glyoxylate => Glycine. L-Alanine + Glyoxylate <=> Pyruvate + Glycine (R00369, EC 2.6.1.44). Catalysed by alanine-glyoxylate transaminase / serine-glyoxylate transaminase / serine-pyruvate transaminase: Agxt.
(6) Glycine => L-Serine. 5,10-Methylenetetrahydrofolate + Glycine + H2O <=> Tetrahydrofolate + L-Serine (R00945, EC 2.1.2.1). Catalysed by glycine hydroxymethyltransferase: Shmt (105430918).
(7) L-Serine + Glyoxylate <=> Hydroxypyruvate + Glycine (R00588, EC 2.6.1.45). Catalysed by alanine-glyoxylate transaminase / serine-glyoxylate transaminase / serine-pyruvate transaminase: Agxt.
(8) Hydroxypyruvate => D-Glycerate. Reaction R01388 or R01392. No gene is listed for this step.
(9) D-Glycerate => 3-Phospho-D-glycerate. Reaction R01514. No gene is listed for this step.
(10) From the product of step 7: Glycine => Ammonia. Reaction R01221 (105428463, 105431176, 105425604, ppl), as in step 4 of module M00621.

Further reactions:
* Crotonoyl-CoA <=> (S)-3-Hydroxybutanoyl-CoA. (S)-3-Hydroxybutanoyl-CoA <=> Crotonoyl-CoA + H2O (R03026, EC 4.2.1.17). Catalysed by enoyl-CoA hydratase: Echs1.
* Acetoacetyl-CoA <=> Acetyl-CoA. 2 Acetyl-CoA <=> CoA + Acetoacetyl-CoA (R00238, EC 2.3.1.9). Catalysed by acetyl-CoA C-acetyltransferase: Acat1 (105423532), Acat2 (105431647).
* Pyruvate => Oxaloacetate. ATP + Pyruvate + HCO3- <=> ADP + Orthophosphate + Oxaloacetate (R00344, EC 6.4.1.1). Catalysed by pyruvate carboxylase: PCB (105422246).
* D-Glycerate => 2-Phospho-D-glycerate. D-Glycerate + ATP <=> 2-Phospho-D-glycerate + ADP (R08572, EC 2.7.1.165). Catalysed by glycerate 2-kinase: 105424242.
* Oxaloacetate <=> L-Aspartate. L-Aspartate + 2-Oxoglutarate <=> Oxaloacetate + L-Glutamate (R00355, EC 2.6.1.1). Catalysed by aspartate aminotransferase, cytoplasmic: 105431655; aspartate aminotransferase, mitochondrial: Got2 (105432696).
* Pyruvate <=> L-Alanine. L-Alanine + 2-Oxoglutarate <=> Pyruvate + L-Glutamate (R00258, EC 2.6.1.2). Catalysed by alanine transaminase: 105426447.
* Acetate => Acetyl-CoA. ATP + Acetate + CoA <=> AMP + Diphosphate + Acetyl-CoA (R00235, EC 6.2.1.1). Catalysed by acetyl-CoA synthetase: AcCoAS (105425650).
* (S)-Malate <=> Pyruvate + CO2. (S)-Malate + NADP+ <=> Pyruvate + CO2 + NADPH + H+ (R00216, EC 1.1.1.40). Catalysed by malate dehydrogenase (oxaloacetate-decarboxylating)(NADP+): Men (105422627), 105431943.
* D-Ribose 5-phosphate <=> 5-Phospho-alpha-D-ribose 1-diphosphate. ATP + D-Ribose 5-phosphate <=> AMP + 5-Phospho-alpha-D-ribose 1-diphosphate (R01049, EC 2.7.6.1). Catalysed by ribose-phosphate pyrophosphokinase: Prps (105430187).
* 2-Oxoglutarate <=> L-Glutamate. L-Glutamate + NADP+ + H2O <=> 2-Oxoglutarate + Ammonia + NADPH + H+ (R00248, EC 1.4.1.3). Catalysed by glutamate dehydrogenase (NAD(P)+): Gdh (105430977).
* Pyruvate => Acetyl-CoA. Pyruvate + CoA + NAD+ <=> Acetyl-CoA + CO2 + NADH + H+ (R00209, EC 1.2.1.104). Catalysed by pyruvate dehydrogenase E1 component subunit alpha: 105423352; pyruvate dehydrogenase E1 component subunit beta: 105433691, Pdhb (105434323); dihydrolipoyl dehydrogenase: 105431176; pyruvate dehydrogenase E2 component (dihydrolipoyllysine-residue acetyltransferase): 105423103, muc (105431287).
* Butanoyl-CoA => Crotonoyl-CoA. Butanoyl-CoA + FAD <=> FADH2 + Crotonoyl-CoA (R01175, EC 1.3.8.1). Catalysed by butyryl-CoA dehydrogenase: Arc42.
* 2-Oxoglutarate => Succinyl-CoA. 2-Oxoglutarate + CoA + NAD+ <=> Succinyl-CoA + CO2 + NADH + H+ (R08549, EC 1.2.1.105). Catalysed by 2-oxoglutarate dehydrogenase E1 component: Nc73EF; dihydrolipoyl dehydrogenase: 105431176; 2-oxoglutarate dehydrogenase E2 component (dihydrolipoamide succinyltransferase): 105429054.
* alpha-D-Glucose 6-phosphate <=> beta-D-Fructose 6-phosphate (R02740, EC 5.3.1.9). Catalysed by glucose-6-phosphate isomerase: Pgi.
* L-Serine => Ammonia + Pyruvate. L-Serine <=> Pyruvate + Ammonia (R00220, EC 4.3.1.19). Catalysed by threonine dehydratase: 105428221, 105428555.
* Formaldehyde => Formate. S-Formylglutathione + H2O <=> Formate + Glutathione (R00527, EC 3.1.2.12). Catalysed by S-formylglutathione hydrolase: 105427220.
* Formaldehyde => Formate. S-(Hydroxymethyl)glutathione + NAD+ <=> S-Formylglutathione + NADH + H+ (R06983, EC 1.1.1.284). Catalysed by S-(hydroxymethyl)glutathione dehydrogenase / alcohol dehydrogenase: Fdh (105422074).

Modules complete in this genome:
* Serine biosynthesis, glycerate-3P => serine (M00020)
* Citrate cycle, first carbon oxidation, oxaloacetate => 2-oxoglutarate (M00010)
* Citrate cycle, second carbon oxidation, 2-oxoglutarate => oxaloacetate (M00011)
* Glycolysis, core module involving three-carbon compounds (M00002)
* Pentose phosphate pathway (Pentose phosphate cycle) (M00004)
* PRPP biosynthesis, ribose-5P => PRPP (M00005)
* Pentose phosphate pathway, oxidative phase, glucose-6P => ribulose-5P (M00006)
* Glycolysis (Embden-Meyerhof pathway), glucose => pyruvate (M00001)
* Pentose phosphate pathway, non-oxidative phase, fructose-6P => ribose-5P (M00007)
* Citrate cycle (TCA cycle, Krebs cycle) (M00009)
* Malonate semialdehyde pathway, propanoyl-CoA => acetyl-CoA (M00013)
* Glycine cleavage system (M00621)
* Pyruvate oxidation, pyruvate => acetyl-CoA (M00307)
